A KEGG organism pathway
Organism: Amphimedon queenslandica (sponge) (Eukaryotes > Animals > other Metazoa > Poriferans)
Projected from a reference pathway through KEGG orthologs, so not all of it need apply to this organism.

[Reaction sequence 1]
1) D-Fructose 6-phosphate => D-Glucosamine 6-phosphate. L-Glutamine + D-Fructose 6-phosphate <=> L-Glutamate + D-Glucosamine 6-phosphate (R00768, EC 2.6.1.16). Catalysed by glutamine---fructose-6-phosphate transaminase (isomerizing): 100632876.
2) D-Glucosamine 6-phosphate => N-Acetyl-D-glucosamine 6-phosphate. Acetyl-CoA + D-Glucosamine 6-phosphate <=> CoA + N-Acetyl-D-glucosamine 6-phosphate (R02058, EC 2.3.1.4). Catalysed by glucosamine-phosphate N-acetyltransferase: 100632123.
3) N-Acetyl-D-glucosamine 6-phosphate <=> N-Acetyl-alpha-D-glucosamine 1-phosphate (R08193, EC 5.4.2.3). Catalysed by phosphoacetylglucosamine mutase: 100641584.
4) N-Acetyl-alpha-D-glucosamine 1-phosphate => UDP-N-acetyl-alpha-D-glucosamine. UTP + N-Acetyl-alpha-D-glucosamine 1-phosphate <=> Diphosphate + UDP-N-acetyl-alpha-D-glucosamine (R00416, EC 2.7.7.23). Catalysed by UDP-N-acetylglucosamine/UDP-N-acetylgalactosamine diphosphorylase: 105312538.

[Reaction sequence 2]
1) alpha-D-Glucose => alpha-D-Glucose 6-phosphate. ATP + alpha-D-Glucose <=> ADP + alpha-D-Glucose 6-phosphate (R01786, EC 2.7.1.1). Catalysed by hexokinase: 100639704.
2) alpha-D-Glucose 6-phosphate => D-Glucose 1-phosphate. D-Glucose 1-phosphate <=> alpha-D-Glucose 6-phosphate (R00959, EC 5.4.2.2). Catalysed by phosphoglucomutase / phosphopentomutase: 100634538, 100639257.
3) D-Glucose 1-phosphate => UDP-glucose. UTP + D-Glucose 1-phosphate <=> Diphosphate + UDP-glucose (R00289, EC 2.7.7.9). Catalysed by UTP--glucose-1-phosphate uridylyltransferase: 109582646.

[Reaction sequence 3]
1) D-Mannose => D-Mannose 6-phosphate. ATP + D-Mannose <=> ADP + D-Mannose 6-phosphate (R01326, EC 2.7.1.1). Catalysed by hexokinase: 100639704.
2) D-Mannose 6-phosphate <=> D-Mannose 1-phosphate (R01818, EC 5.4.2.8). Catalysed by phosphomannomutase: 100639718.
3) D-Mannose 1-phosphate => GDP-mannose. GTP + D-Mannose 1-phosphate <=> Diphosphate + GDP-mannose (R00885, EC 2.7.7.13). Catalysed by mannose-1-phosphate guanylyltransferase: 100632904, 100635097.

[Reaction sequence 4]
1) alpha-D-Galactose => alpha-D-Galactose 1-phosphate. ATP + alpha-D-Galactose <=> ADP + alpha-D-Galactose 1-phosphate (R01092, EC 2.7.1.6). Catalysed by galactokinase: 100638250.
2) alpha-D-Galactose 1-phosphate => UDP-alpha-D-galactose. UDP-glucose + alpha-D-Galactose 1-phosphate <=> D-Glucose 1-phosphate + UDP-alpha-D-galactose (R00955, EC 2.7.7.12). Catalysed by UDPglucose--hexose-1-phosphate uridylyltransferase: 100633268.

[Reaction sequence 5]
1) GDP-mannose => GDP-4-dehydro-6-deoxy-D-mannose. GDP-mannose <=> GDP-4-dehydro-6-deoxy-D-mannose + H2O (R00888, EC 4.2.1.47). Catalysed by GDPmannose 4,6-dehydratase: 100634053.
2) GDP-4-dehydro-6-deoxy-D-mannose => GDP-L-fucose. GDP-L-fucose + NADP+ <=> GDP-4-dehydro-6-deoxy-D-mannose + NADPH + H+ (R05692, EC 1.1.1.271). Catalysed by GDP-L-fucose synthase: 100634695.

[Reaction sequence 6]
1) UDP-glucose => UDP-glucuronate. UDP-glucose + H2O + 2 NAD+ <=> UDP-glucuronate + 2 NADH + 2 H+ (R00286, EC 1.1.1.22). Catalysed by UDPglucose 6-dehydrogenase: 100635724.
2) UDP-glucuronate <=> UDP-D-galacturonate (R01385, EC 5.1.3.6). Catalysed by UDP-glucuronate 4-epimerase: 100633562, 100639897, 109584177.

[Reaction sequence 7 (genes listed for only part of it)]
1) myo-Inositol => D-Glucuronate. myo-Inositol + Oxygen <=> D-Glucuronate + H2O (R01184, EC 1.13.99.1). Catalysed by inositol oxygenase: 100635262.
2) D-Glucuronate => D-Glucuronate 1-phosphate. ATP + D-Glucuronate <=> ADP + D-Glucuronate 1-phosphate (R01476, EC 2.7.1.43). Catalysed by glucuronokinase: 100635025.
3) D-Glucuronate 1-phosphate => UDP-glucuronate. Reaction R01381. No gene is listed for this step.

[Further reactions]
* D-Fructose 6-phosphate <=> D-Mannose 6-phosphate. D-Mannose 6-phosphate <=> D-Fructose 6-phosphate (R00772, EC 5.3.1.8). Catalysed by mannose-6-phosphate isomerase: 100637009, 105315469.
* N-Acetyl-alpha-D-galactosamine 1-phosphate => UDP-N-acetyl-D-galactosamine. UTP + N-Acetyl-alpha-D-galactosamine 1-phosphate <=> Diphosphate + UDP-N-acetyl-D-galactosamine (R10183, EC 2.7.7.83). Catalysed by UDP-N-acetylglucosamine/UDP-N-acetylgalactosamine diphosphorylase: 105312538.
* UDP-glucuronate => UDP-D-xylose. UDP-glucuronate <=> UDP-D-xylose + CO2 (R01384, EC 4.1.1.35). Catalysed by UDP-glucuronate decarboxylase: 100631630, 100639293.
* N-Acetyl-D-glucosamine => N-Acetyl-D-glucosamine 6-phosphate. ATP + N-Acetyl-D-glucosamine <=> ADP + N-Acetyl-D-glucosamine 6-phosphate (R01201, EC 2.7.1.59). Catalysed by N-acetylglucosamine kinase: 100634223, 100641870.
* alpha-D-Glucose 6-phosphate <=> D-Fructose 6-phosphate (R13199, EC 5.3.1.9). Catalysed by glucose-6-phosphate isomerase: 100636863.
* D-Fructose => D-Fructose 6-phosphate. ATP + D-Fructose <=> ADP + D-Fructose 6-phosphate (R00760, EC 2.7.1.1). Catalysed by hexokinase: 100639704.
* D-Glucosamine => D-Glucosamine 6-phosphate. ATP + D-Glucosamine <=> ADP + D-Glucosamine 6-phosphate (R01961, EC 2.7.1.1). Catalysed by hexokinase: 100639704.
* N-Acetyl-D-galactosamine => N-Acetyl-alpha-D-galactosamine 1-phosphate. N-Acetyl-D-galactosamine + ATP <=> N-Acetyl-alpha-D-galactosamine 1-phosphate + ADP (R08967, EC 2.7.1.157). Catalysed by N-acetylgalactosamine kinase: 100635641.

This pathway is Biosynthesis of nucleotide sugars - Amphimedon queenslandica (sponge).
KEGG pathway aqu01250
Class: Pathway map

[Modules complete in this genome]
* UDP-Glc biosynthesis, Glc => UDP-Glc (M00549)
* UDP-Gal biosynthesis, Gal => UDP-Gal (M00554)
* UDP-GlcNAc biosynthesis, eukaryotes, Fru-6P => UDP-GlcNAc (M00892)
* GDP-L-Fuc biosynthesis, GDP-Man => GDP-L-Fuc (M01016)
* UDP-GlcA/GalA biosynthesis, UDP-Glc => UDP-GlcA => UDP-GalA (M00999)
* UDP-GlcNAc biosynthesis, GlcNAc => UDP-GlcNAc (M01003)
* GDP-Man biosynthesis, Man => GDP-Man (M01015)
* GDP-Man biosynthesis, Fru-6P => GDP-Man (M01000)
